One subsystem of Pseudomonas_SEED_model (Devlin-Moyer/macaw), a genome-scale metabolic model of Pseudomonas putida KT2440: 13 reactions and 2 genes.
The model file names no subsystems; reactions are grouped by the subsystem or pathway that their identifiers have in BiGG, VMH, KEGG or MetaCyc, so a group may be only a fragment of its pathway.

reaction | equation | compartment | EC | gene rule | PMID
rxn11726 | H2O + (7Z,10Z,13Z,16Z)-Docosatetraenoyl-CoA <-> CoA + 2 H+ + Adrenic acid | cytosol_0 | 3.1.2.- | PP_1617 | -
rxn07741 | (6Z,9Z,12Z,15Z,18Z)-3-Hydroxytetracosapenta-6,9,12,15,18-enoyl-CoA <-> H2O + (2E,6Z,9Z,12Z,15Z,18Z)-Tetracosahexa-2,6,9,12,15,18-enoyl-CoA | cytosol_0 | 4.2.1.- | PP_3358 | -
rxn11723 | H2O + Nervonoyl-CoA <-> CoA + 2 H+ + Nervonic acid | cytosol_0 | 3.1.2.- | PP_1617 | -
enoyl-coa hydratase (c18:0) | 3-Hydroxystearoyl-CoA <-> H2O + (2E)-Octadecenoyl-CoA | cytosol_0 | 4.2.1.- | PP_3358 | -
rxn11724 | H2O + (7Z,10Z,13Z,16Z,19Z)-Docosapentaenoyl-CoA <-> CoA + 2 H+ + Docosapentaenoic acid | cytosol_0 | 3.1.2.- | PP_1617 | -
rxn11721 | H2O + Icosenoyl-CoA <-> CoA + 2 H+ + Icosenoic acid | cytosol_0 | 3.1.2.- | PP_1617 | -
rxn11719 | H2O + Behenoyl-CoA <-> CoA + H+ + Docosanoate | cytosol_0 | 3.1.2.- | PP_1617 | -
rxn11722 | H2O + Docosenoyl-CoA <-> CoA + 2 H+ + Erucic acid | cytosol_0 | 3.1.2.- | PP_1617 | -
rxn11801 | H2O + (13Z,16Z)-Docosadi-13,16-enoyl-CoA <-> CoA + 2 H+ + 13,16-Docosadienoic acid | cytosol_0 | 3.1.2.- | PP_1617 | -
rxn11727 | H2O + (11Z,14Z,17Z)-Icosatrienoyl-CoA <-> CoA + 2 H+ + ETA | cytosol_0 | 3.1.2.- | PP_1617 | -
rxn11720 | H2O + Lignoceroyl-CoA <-> CoA + 2 H+ + tetracosanoate | cytosol_0 | 3.1.2.- | PP_1617 | -
rxn07725 | (6Z,9Z,12Z,15Z,18Z,21Z)-3-Hydroxytetracosahexa-6,9,12,15,18,21- enoyl-CoA <-> H2O + (2E,6Z,9Z,12Z,15Z,18Z,21Z)-Tetracosahepta-2,6,9,12,15,18,21-enoyl- CoA | cytosol_0 | 4.2.1.- | PP_3358 | -
rxn11725 | H2O + (11Z,14Z)-Icosadienoyl-CoA <-> CoA + 2 H+ + Icosadienoic acid | cytosol_0 | 3.1.2.- | PP_1617 | -

Subsystem: Biosynthesis of unsaturated fatty acids